Pathway: Ubiquinone and other terpenoid-quinone biosynthesis - Methanobacterium sp. MZ-A1
KEGG pathway metn00130
Organism: Methanobacterium sp. MZ-A1 (Prokaryotes > Archaea > Methanobacteriota > Methanobacterium)
Projected from a reference pathway through KEGG orthologs, so not all of it need apply to this organism.
Class: Metabolism > Metabolism of cofactors and vitamins

Reactions
1,4-Dihydroxy-2-naphthoate + all-trans-Polyprenyl diphosphate => Demethylmenaquinol. all-trans-Polyprenyl diphosphate + 1,4-Dihydroxy-2-naphthoate <=> Demethylmenaquinol + Diphosphate + CO2 (R10757, EC 2.5.1.74). Catalysed by 1,4-dihydroxy-2-naphthoate polyprenyltransferase: BK008_00770.
4-Hydroxy-3-polyprenylbenzoate => 2-Polyprenylphenol. 2-Polyprenylphenol + CO2 <=> 4-Hydroxy-3-polyprenylbenzoate (R04985, EC 4.1.1.98). Catalysed by flavin prenyltransferase: BK008_11725.
Phylloquinone => Phylloquinol. Phylloquinone + NADH + H+ <=> Phylloquinol + NAD+ (R03816, EC 1.6.5.2). Catalysed by NAD(P)H dehydrogenase (quinone): BK008_04075; NAD(P)H dehydrogenase (quinone): BK008_04165.
Menaquinone => Menaquinol. Menaquinone + H+ + NADH <=> Menaquinol + NAD+ (R02964, EC 1.6.5.2). Catalysed by NAD(P)H dehydrogenase (quinone): BK008_04075; NAD(P)H dehydrogenase (quinone): BK008_04165.
